LPL_RA7 (Devlin-Moyer/macaw): genome-scale metabolic model of Lactiplantibacillus plantarum WCFS1
File LPL_RA7.mat in the GitHub repository Devlin-Moyer/macaw.
Generated by homology with MetaCyc database

The model has 798 reactions, 1041 metabolites and 826 genes. Metabolites by compartment: system 1041.

Subsystems (reactions, genes):
- Reactions with no subsystem: 282, 368
- tRNA charging: 20, 23
- heterolactic fermentation: 17, 25
- Bifidobacterium shunt: 13, 22
- poly(ribitol phosphate) wall teichoic acid biosynthesis I (B. subtilis): 12, 15
- glycolysis I (from glucose 6-phosphate): 10, 13
- glycolysis III (from glucose): 10, 12
- poly(ribitol phosphate) wall teichoic acid biosynthesis II (S. aureus): 10, 13
- glycolysis II (from fructose 6-phosphate): 9, 12
- detoxification of reactive carbonyls in chloroplasts: 9, 10
- gluconeogenesis I: 8, 10
- gluconeogenesis III: 8, 11
- formaldehyde assimilation III (dihydroxyacetone cycle): 8, 9
- poly(glycerol phosphate) wall teichoic acid biosynthesis: 8, 9
- L-histidine biosynthesis: 8, 6
- type I lipoteichoic acid biosynthesis (S. aureus): 8, 10
- type IV lipoteichoic acid biosynthesis (S. pneumoniae): 8, 8
- palmitate biosynthesis II (bacteria and plants): 8, 2
- glycolysis IV (plant cytosol): 7, 8
- superpathway of glucose and xylose degradation: 7, 15
- Calvin-Benson-Bassham cycle: 7, 8
- superpathway of pyrimidine deoxyribonucleotides de novo biosynthesis (E. coli): 7, 4
- folate transformations II: 7, 6
- mixed acid fermentation: 7, 9
- UDP-N-acetylmuramoyl-pentapeptide biosynthesis I (meso-diaminopimelate containing): 7, 8
- UDP-N-acetylmuramoyl-pentapeptide biosynthesis II (lysine-containing): 7, 8
- formaldehyde assimilation II (RuMP Cycle): 6, 7
- purine nucleobases degradation II (anaerobic): 6, 7
- flavin biosynthesis III (fungi): 6, 8
- flavin biosynthesis I (bacteria and plants): 6, 8
- N10-formyl-tetrahydrofolate biosynthesis: 6, 5
- L-tryptophan biosynthesis: 6, 6
- poly(3-O-beta-D-glucopyranosyl-N-acetylgalactosamine 1-phosphate) wall teichoic acid biosynthesis: 6, 7
- mevalonate pathway I: 6, 5
- isoprene biosynthesis II (engineered): 6, 5
- Rubisco shunt: 6, 8
- gluconeogenesis II (Methanobacterium thermoautotrophicum): 6, 8
- UMP biosynthesis III: 6, 11
- L-arginine biosynthesis II (acetyl cycle): 6, 11
- oleate biosynthesis IV (anaerobic): 6, 2
- 4,4'-diapolycopenedioate biosynthesis: 5, 2
- staphyloxanthin biosynthesis: 5, 2
- 1,3-propanediol biosynthesis (engineered): 5, 6
- glycerol degradation to butanol: 5, 6
- anhydromuropeptides recycling: 5, 5
- UDP-N-acetyl-D-galactosamine biosynthesis II: 5, 6
- UDP-N-acetyl-D-glucosamine biosynthesis I: 5, 4
- pyrimidine deoxyribonucleotides de novo biosynthesis I: 5, 3
- CDP-diacylglycerol biosynthesis III: 5, 5
- inosine-5'-phosphate biosynthesis I: 5, 4
- inosine-5'-phosphate biosynthesis II: 5, 4
- folate transformations I: 5, 4
- superpathway of fermentation (Chlamydomonas reinhardtii): 5, 7
- mevalonate pathway II (archaea): 5, 4
- L-lysine biosynthesis V: 5, 6
- glycolysis V (Pyrococcus): 5, 6
- UMP biosynthesis II: 5, 10
- UMP biosynthesis I: 5, 10
- L-arginine biosynthesis IV (archaebacteria): 5, 10
- L-arginine biosynthesis III (via N-acetyl-L-citrulline): 5, 10
- thiamine salvage IV (yeast): 5, 4
- L-lysine biosynthesis I: 5, 8
- L-lysine biosynthesis VI: 5, 8
- L-lysine biosynthesis III: 5, 8
- L-lysine biosynthesis II: 5, 8
- sucrose biosynthesis I (from photosynthesis): 4, 4
- molybdenum cofactor biosynthesis: 4, 4
- pyrimidine deoxyribonucleosides salvage: 4, 4
- (5Z)-dodec-5-enoate biosynthesis I: 4, 3
- chorismate biosynthesis from 3-dehydroquinate: 4, 7
- L-methionine biosynthesis I: 4, 5
- pyrimidine deoxyribonucleotides biosynthesis from CTP: 4, 3
- pyrimidine deoxyribonucleotide phosphorylation: 4, 3
- pyrimidine deoxyribonucleotides de novo biosynthesis IV: 4, 3
- pyrimidine deoxyribonucleotides de novo biosynthesis III: 4, 2
- purine deoxyribonucleosides salvage: 4, 4
- inosine-5'-phosphate biosynthesis III: 4, 4
- reductive acetyl coenzyme A pathway I (homoacetogenic bacteria): 4, 3
- L-cysteine biosynthesis VI (from L-methionine): 4, 5
- ppGpp biosynthesis: 4, 2
- acetylene degradation: 4, 5
- 3-hydroxypropanoate/4-hydroxybutanate cycle: 4, 7
- mevalonate pathway III (archaea): 4, 3
- pyruvate fermentation to butanol I: 4, 3
- flavin biosynthesis II (archaea): 4, 7
- thiazole biosynthesis II (aerobic bacteria): 4, 3
- pentose phosphate pathway (non-oxidative branch): 4, 5
- guanosine ribonucleotides de novo biosynthesis: 4, 4
- furaneol biosynthesis: 4, 1
- formaldehyde assimilation I (serine pathway): 4, 6
- L-rhamnose degradation I: 4, 4
- L-arginine biosynthesis I (via L-ornithine): 4, 9
- thiamine formation from pyrithiamine and oxythiamine (yeast): 4, 3
- Entner-Doudoroff pathway III (semi-phosphorylative): 4, 5
- D-galactose degradation I (Leloir pathway): 4, 7
- D-galactose degradation V (Leloir pathway): 4, 7
- sucrose biosynthesis II: 4, 4
- sucrose degradation II (sucrose synthase): 4, 5
- coenzyme A biosynthesis I (prokaryotic): 4, 3
- stachyose degradation: 4, 5
- adenosine ribonucleotides de novo biosynthesis: 4, 6
- 5-aminoimidazole ribonucleotide biosynthesis I: 4, 4
- 1-butanol autotrophic biosynthesis (engineered): 3, 4
- adenosine nucleotides degradation I: 3, 3
- juvenile hormone III biosynthesis I: 3, 3
- (5Z)-dodec-5-enoate biosynthesis II: 3, 3
- L-methionine biosynthesis II: 3, 3
- S-adenosyl-L-methionine cycle I: 3, 3
- formate assimilation into 5,10-methylenetetrahydrofolate: 3, 2
- anaerobic energy metabolism (invertebrates, cytosol): 3, 3
- homocysteine and cysteine interconversion: 3, 4
- adenine salvage: 3, 3
- gallate degradation III (anaerobic): 3, 7
- L-lysine fermentation to acetate and butanoate: 3, 5
- pyruvate fermentation to butanol II (engineered): 3, 2
- pyruvate fermentation to hexanol (engineered): 3, 2
- nicotine degradation I (pyridine pathway): 3, 3
- thiazole biosynthesis I (facultative anaerobic bacteria): 3, 3
- pentose phosphate pathway (partial): 3, 4
- 4-amino-2-methyl-5-diphosphomethylpyrimidine biosynthesis (yeast): 3, 3
- CDP-diacylglycerol biosynthesis II: 3, 3
- starch biosynthesis: 3, 3
- 2-aminoethylphosphonate degradation I: 3, 3
- partial TCA cycle (obligate autotrophs): 3, 3
- glycolate and glyoxylate degradation I: 3, 3
- Entner-Doudoroff pathway II (non-phosphorylative): 3, 4
- peptidoglycan biosynthesis II (staphylococci): 3, 5
- pyrimidine deoxyribonucleotides de novo biosynthesis II: 3, 3
- NAD biosynthesis I (from aspartate): 3, 2
- lipoate salvage II: 3, 3
- dTDP-beta-L-digitoxose biosynthesis: 3, 3
- dTDP-D-forosamine biosynthesis: 3, 3
- dTDP-D-olivose, dTDP-D-oliose and dTDP-D-mycarose biosynthesis: 3, 3
- dTDP-L-olivose biosynthesis: 3, 3
- trans, trans-farnesyl diphosphate biosynthesis: 3, 2
- all-trans-farnesol biosynthesis: 3, 2
- bisabolene biosynthesis (engineered): 3, 2
- dTDP-L-mycarose biosynthesis: 3, 3
- sucrose degradation IV (sucrose phosphorylase): 3, 4
- formaldehyde oxidation I: 3, 3
- sucrose degradation III (sucrose invertase): 3, 4
- stellatic acid biosynthesis: 3, 1
- 2-oxoisovalerate decarboxylation to isobutanoyl-CoA: 3, 5
- urea cycle: 3, 3
- coenzyme A biosynthesis II (eukaryotic): 3, 3
- fatty acid biosynthesis initiation I: 3, 7
- biotin-carboxyl carrier protein assembly: 3, 7
- L-glutamate degradation IV: 3, 3
- dTDP-alpha-D-mycaminose biosynthesis: 3, 3
- dTDP-3-acetamido-3,6-dideoxy-alpha-D-glucose biosynthesis: 3, 3
- L-proline biosynthesis III: 3, 3
- L-citrulline biosynthesis: 3, 3
- L-proline biosynthesis I: 3, 3
- pentose phosphate pathway (oxidative branch) I: 3, 4
- UTP and CTP de novo biosynthesis: 3, 3
- sucrose degradation I (sucrose phosphotransferase): 3, 4
- dTDP-L-daunosamine biosynthesis: 3, 3
- dTDP-L-rhamnose biosynthesis I: 3, 3
- dTDP-4-O-demethyl-beta-L-noviose biosynthesis: 3, 3
- superpathway of 5-aminoimidazole ribonucleotide biosynthesis: 3, 4
- 5-aminoimidazole ribonucleotide biosynthesis II: 3, 4
- glycine betaine degradation I: 2, 2
- flavin biosynthesis IV (mammalian): 2, 2
- trehalose degradation I (low osmolarity): 2, 8
- teichuronic acid biosynthesis (B. subtilis 168): 2, 4
- juvenile hormone III biosynthesis II: 2, 2
- chitin derivatives degradation: 2, 2
- N-acetylglucosamine degradation I: 2, 2
- UDP-N-acetyl-D-glucosamine biosynthesis II: 2, 2
- galactitol degradation: 2, 3
- L-glutamate degradation II: 2, 2
- S-adenosyl-L-methionine cycle II: 2, 2
- L-arabinose degradation I: 2, 2
- 2'-deoxy-alpha-D-ribose 1-phosphate degradation: 2, 2
- trans-zeatin biosynthesis: 2, 1
- kojibiose degradation: 2, 3
- tetrahydrofolate biosynthesis: 2, 2
- vancomycin resistance I: 2, 3
- queuosine biosynthesis: 2, 2
- glutathione-mediated detoxification II: 2, 3
- glutathione-mediated detoxification I: 2, 3
- pyrimidine ribonucleosides salvage I: 2, 1
- adenine and adenosine salvage II: 2, 3
- C4 photosynthetic carbon assimilation cycle, PEPCK type: 2, 2
- D-glucosaminate degradation: 2, 2
- superpathway of UDP-glucose-derived O-antigen building blocks biosynthesis: 2, 4
- mycolyl-arabinogalactan-peptidoglycan complex biosynthesis: 2, 4
- noradrenaline and adrenaline degradation: 2, 1
- lactose and galactose degradation I: 2, 2
- methanogenesis from acetate: 2, 4
- pyruvate fermentation to acetate IV: 2, 4
- acetate formation from acetyl-CoA I: 2, 4
- pyruvate fermentation to acetate II: 2, 4
- L-glutamate degradation V (via hydroxyglutarate): 2, 2
- ketogenesis: 2, 2
- ethanol degradation IV: 2, 2
- ethanol degradation II: 2, 2
- CMP phosphorylation: 2, 2
- S-methyl-5-thio-alpha-D-ribose 1-phosphate degradation: 2, 2
- methylerythritol phosphate pathway I: 2, 2
- methylerythritol phosphate pathway II: 2, 2
- glycerol degradation I: 2, 3
- pyruvate to cytochrome bd oxidase electron transfer: 2, 7
- CDP-diacylglycerol biosynthesis I: 2, 2
- glycogen biosynthesis I (from ADP-D-Glucose): 2, 2
- glutaminyl-tRNAgln biosynthesis via transamidation: 2, 3
- pyruvate fermentation to ethanol III: 2, 1
- pyruvate fermentation to ethanol I: 2, 1
- ethanol degradation I: 2, 1
- folate polyglutamylation: 2, 2
- L-asparagine degradation III (mammalian): 2, 2
- 6-hydroxymethyl-dihydropterin diphosphate biosynthesis IV (Plasmodium): 2, 2
- 6-hydroxymethyl-dihydropterin diphosphate biosynthesis I: 2, 2
- incomplete reductive TCA cycle: 2, 3
- mannitol cycle: 2, 3
- maltose degradation: 2, 4
- di-trans,poly-cis-undecaprenyl phosphate biosynthesis: 2, 2
- 2-O-alpha-mannosyl-D-glycerate degradation: 2, 2
- pyruvate fermentation to  (R)-acetoin II: 2, 2
- reductive TCA cycle I: 2, 3
- NAD salvage pathway II: 2, 2
- NAD salvage pathway I: 2, 2
- pyridine nucleotide cycling (plants): 2, 2
- NAD biosynthesis from 2-amino-3-carboxymuconate semialdehyde: 2, 2
- lipoate salvage I: 2, 2
- L-serine biosynthesis: 2, 2
- mono-trans, poly-cis decaprenyl phosphate biosynthesis: 2, 2
- hydroxymethylpyrimidine salvage: 2, 1
- grixazone biosynthesis: 2, 4
- norspermidine biosynthesis: 2, 4
- spermidine biosynthesis II: 2, 4
- L-homoserine biosynthesis: 2, 4
- ectoine biosynthesis: 2, 4
- guanosine deoxyribonucleotides de novo biosynthesis II: 2, 2
- 3,6-anhydro-alpha-L-galactopyranose degradation: 2, 2
- D-galacturonate degradation I: 2, 2
- 4-deoxy-L-threo-hex-4-enopyranuronate degradation: 2, 2
- D-fructuronate degradation: 2, 2
- photorespiration: 2, 2
- glucose and glucose-1-phosphate degradation: 2, 2
- streptomycin biosynthesis: 2, 5
- UDP-alpha-D-glucose biosynthesis I: 2, 2
- trehalose degradation V: 2, 2
- GDP-glucose biosynthesis: 2, 2
- glycogen degradation I: 2, 2
- methyl phomopsenoate biosynthesis: 2, 1
- thiamine diphosphate biosynthesis III (Staphylococcus): 2, 2
- N-acetylneuraminate and N-acetylmannosamine degradation I: 2, 2
- ribose degradation: 2, 4
- nitric oxide biosynthesis II (mammals): 2, 2
- L-homomethionine biosynthesis: 2, 2
- gramicidin S biosynthesis: 2, 1
- photosynthetic 3-hydroxybutanoate biosynthesis (engineered): 2, 3
- L-ornithine biosynthesis I: 2, 2
- palmitoleate biosynthesis I (from (5Z)-dodec-5-enoate): 2, 1
- L-lyxose degradation: 2, 2
- trehalose degradation IV: 2, 3
- D-galactose detoxification: 2, 3
- tetrahydrofolate salvage from 5,10-methenyltetrahydrofolate: 2, 2
- purine nucleobases degradation I (anaerobic): 2, 4
- glyoxylate assimilation: 2, 5
- 3-hydroxypropanoate cycle: 2, 5
- L-Ndelta-acetylornithine biosynthesis: 2, 2
- L-ornithine biosynthesis II: 2, 2
- 8-amino-7-oxononanoate biosynthesis I: 2, 1
- autoinducer AI-2 biosynthesis II (Vibrio): 2, 2
- autoinducer AI-2 biosynthesis I: 2, 2
- superpathway of glycolysis and Entner-Doudoroff: 2, 2
- trehalose degradation III: 2, 3
- myo-, chiro- and scyllo-inositol degradation: 2, 4
- thiamine salvage II: 2, 3
- 6-hydroxymethyl-dihydropterin diphosphate biosynthesis III (Chlamydia): 2, 2
- sulfate activation for sulfonation: 2, 2
- adenosine deoxyribonucleotides de novo biosynthesis II: 2, 2
- gondoate biosynthesis (anaerobic): 2, 2
- L-proline biosynthesis II (from arginine): 2, 2
- CMP-legionaminate biosynthesis I: 2, 2
- citrate lyase activation: 2, 2
- 4-aminobutanoate degradation II: 2, 2
- GABA shunt: 2, 2
- cardiolipin biosynthesis I: 2, 2
- thiamine diphosphate biosynthesis IV (eukaryotes): 2, 3
- dTDP-D-ravidosamine and dTDP-4-acetyl-D-ravidosamine biosynthesis: 2, 2
- dTDP-L-megosamine biosynthesis: 2, 2
- dTDP-beta-L-4-epi-vancosamine biosynthesis: 2, 2
- dTDP-N-acetylthomosamine biosynthesis: 2, 2
- dTDP-D-desosamine biosynthesis: 2, 2
- dTDP-6-deoxy-alpha-D-allose biosynthesis: 2, 2
- dTDP-N-acetylviosamine biosynthesis: 2, 2
- dTDP-D-beta-fucofuranose biosynthesis: 2, 2
- dTDP-L-rhamnose biosynthesis II: 2, 2
- dTDP-3-acetamido-alpha-D-fucose biosynthesis: 2, 2
- myo-inositol degradation I: 2, 5
- TCA cycle IV (2-oxoglutarate decarboxylase): 2, 2
- L-serine degradation: 1, 1
- heptaprenyl diphosphate biosynthesis: 1, 1
- roseoflavin biosynthesis: 1, 2
- 5,6-dimethylbenzimidazole biosynthesis I (aerobic): 1, 2
- phytol degradation: 1, 1
- lactose degradation III: 1, 1
- glycerol degradation V: 1, 3
- farnesylcysteine salvage pathway: 1, 1
- N6-L-threonylcarbamoyladenosine37-modified tRNA biosynthesis: 1, 1
- 4-nitrophenol degradation II: 1, 1
- 2,4,5-trichlorophenoxyacetate degradation: 1, 1
- L-tryptophan degradation X (mammalian, via tryptamine): 1, 1
- fumigaclavine biosynthesis: 1, 1
- L-methionine biosynthesis III: 1, 1
- nonaprenyl diphosphate biosynthesis II: 1, 1
- phosphatidate metabolism, as a signaling molecule: 1, 1
- guanosine nucleotides degradation I: 1, 2
- alpha-diglucosyldiacylglycerol biosynthesis: 1, 1
- vancomycin resistance II: 1, 1
- superpathway of heme b biosynthesis from uroporphyrinogen-III: 1, 2
- heme b biosynthesis II (anaerobic): 1, 2
- heme b biosynthesis I (aerobic): 1, 2
- L-alanine biosynthesis I: 1, 1
- L-alanine degradation I: 1, 1
- L-cysteine biosynthesis III (from L-homocysteine): 1, 1
- oleandomycin activation/inactivation: 1, 5
- trehalose degradation VI (periplasmic): 1, 1
- nucleoside and nucleotide degradation (archaea): 1, 1
- glyphosate degradation III: 1, 1
- aminomethylphosphonate degradation: 1, 1
- adenine and adenosine salvage I: 1, 1
- C4 photosynthetic carbon assimilation cycle, NADP-ME type: 1, 1
- UDP-N-acetyl-alpha-D-mannosaminouronate biosynthesis: 1, 1
- pyrimidine nucleobases salvage I: 1, 1
- UDP-alpha-D-galactofuranose biosynthesis: 1, 2
- O-antigen building blocks biosynthesis (E. coli): 1, 2
- sulfolactate degradation II: 1, 1
- sulfoacetaldehyde degradation I: 1, 1
- crotonate fermentation (to acetate and cyclohexane carboxylate): 1, 1
- methyl tert-butyl ether degradation: 1, 1
- 2-methylpropene degradation: 1, 1
- ethylmalonyl-CoA pathway: 1, 1
- glutaryl-CoA degradation: 1, 1
- (R)- and (S)-3-hydroxybutanoate biosynthesis (engineered): 1, 1
- isopropanol biosynthesis (engineered): 1, 1
- polyhydroxybutanoate biosynthesis: 1, 1
- acetyl-CoA fermentation to butanoate II: 1, 1
- pyruvate fermentation to acetone: 1, 1
- pyruvate fermentation to butanoate: 1, 1
- ketolysis: 1, 1
- acetoacetate degradation (to acetyl CoA): 1, 1
- NADH repair: 1, 1
- fatty acid alpha-oxidation III: 1, 1
- ethanol degradation III: 1, 1
- hypotaurine degradation: 1, 1
- pyridoxal 5'-phosphate biosynthesis I: 1, 1
- adenine and adenosine salvage III: 1, 1
- glycerophosphodiester degradation: 1, 1
- glycerol-3-phosphate shuttle: 1, 1
- pyruvate to cytochrome bo oxidase electron transfer: 1, 5
- nitrate reduction VIIIb (dissimilatory): 1, 2
- nitrate reduction IX (dissimilatory): 1, 3
- nitrate reduction VIII (dissimilatory): 1, 3
- nitrate reduction III (dissimilatory): 1, 3
- NADH to cytochrome bd oxidase electron transfer II: 1, 2
- succinate to cytochrome bd oxidase electron transfer: 1, 2
- NADH to cytochrome bd oxidase electron transfer I: 1, 2
- L-histidine degradation V: 1, 1
- L-alanine biosynthesis III: 1, 1
- pyridoxal 5'-phosphate salvage II (plants): 1, 1
- NAD/NADP-NADH/NADPH mitochondrial interconversion (yeast): 1, 1
- aromatic biogenic amine degradation (bacteria): 1, 1
- dopamine degradation: 1, 1
- L-tyrosine biosynthesis II: 1, 1
- sucrose degradation V (sucrose alpha-glucosidase): 1, 1
- triethylamine degradation: 1, 1
- 2-oxopentenoate degradation: 1, 1
- L-threonine degradation IV: 1, 1
- L-aspartate degradation I: 1, 1
- C4 photosynthetic carbon assimilation cycle, NAD-ME type: 1, 1
- L-aspartate biosynthesis: 1, 1
- L-aspartate degradation II: 1, 1
- drosopterin and aurodrosopterin biosynthesis: 1, 1
- tetrahydromonapterin biosynthesis: 1, 1
- tetrahydrobiopterin biosynthesis III: 1, 1
- preQ0 biosynthesis: 1, 1
- tetrahydrobiopterin biosynthesis II: 1, 1
- tetrahydrobiopterin biosynthesis I: 1, 1
- Methanobacterium thermoautotrophicum biosynthetic metabolism: 1, 2
- itaconate biosynthesis: 1, 2
- mannitol degradation I: 1, 1
- indole-3-acetate activation I: 1, 1
- mucin core 1 and core 2 O-glycosylation: 1, 1
- D-myo-inositol (1,4,5)-trisphosphate degradation: 1, 1
- D-glucarate degradation I: 1, 1
- D-galactarate degradation I: 1, 1
- UDP-N-acetyl-D-galactosamine biosynthesis I: 1, 2
- hopanoid biosynthesis (bacteria): 1, 1
- botryococcenes and methylated squalene biosynthesis: 1, 1
- butanol and isobutanol biosynthesis (engineered): 1, 1
- 4-aminobenzoate biosynthesis: 1, 1
- L-threonine degradation III (to methylglyoxal): 1, 1
- aminopropanol phosphate biosynthesis II: 1, 1
- L-threonine degradation II: 1, 1
- anthranilate degradation IV (aerobic): 1, 1
- 2-chloroacrylate degradation I: 1, 1
- D-galactose degradation IV: 1, 1
- starch degradation I: 1, 1
- guanine and guanosine salvage: 1, 1
- guanine and guanosine salvage II: 1, 1
- alkane oxidation: 1, 1
- fatty acid alpha-oxidation I: 1, 1
- 2'-deoxymugineic acid phytosiderophore biosynthesis: 1, 1
- S-adenosyl-L-methionine biosynthesis: 1, 1
- ethylene biosynthesis I (plants): 1, 1
- L-methionine degradation I (to L-homocysteine): 1, 1
- nitrate reduction V (assimilatory): 1, 1
- nitrate reduction VI (assimilatory): 1, 1
- L-glutamate biosynthesis III: 1, 1
- chitin degradation I (archaea): 1, 1
- L-homocysteine biosynthesis: 1, 1
- L-valine degradation I: 1, 4
- L-isoleucine biosynthesis V: 1, 4
- L-isoleucine degradation I: 1, 4
- L-leucine degradation I: 1, 4
- reactive oxygen species degradation: 1, 1
- superoxide radicals degradation: 1, 1
- methanol oxidation to formaldehyde IV: 1, 1
- gallate biosynthesis: 1, 1
- quinate degradation II: 1, 1
- quinate degradation I: 1, 1
- guanosine deoxyribonucleotides de novo biosynthesis I: 1, 1
- alginate degradation: 1, 1
- glycine betaine degradation II (mammalian): 1, 1
- glycine biosynthesis I: 1, 1
- UDP-N-acetyl-alpha-D-galactosaminuronate biosynthesis: 1, 1
- peptidoglycan biosynthesis IV (Enterococcus faecium): 1, 1
- guadinomine B biosynthesis: 1, 1
- glycogen degradation II: 1, 1
- starch degradation III: 1, 1
- starch degradation V: 1, 1
- 1,5-anhydrofructose degradation: 1, 1
- sorbitol biosynthesis I: 1, 1
- GDP-mannose biosynthesis: 1, 1
- sucrose biosynthesis III: 1, 1
- chitin biosynthesis: 1, 1
- serotonin degradation: 1, 1
- paspaline biosynthesis: 1, 1
- ophiobolin F biosynthesis: 1, 1
- fusicoccin A biosynthesis: 1, 1
- brassicicene C biosynthesis: 1, 1
- geranylgeranyl diphosphate biosynthesis: 1, 1
- plaunotol biosynthesis: 1, 1
- thiamine diphosphate biosynthesis II (Bacillus): 1, 1
- palmitate biosynthesis I (animals and fungi): 1, 1
- salicin biosynthesis: 1, 1
- salicortin biosynthesis: 1, 1
- toluene degradation to benzoate: 1, 1
- ferrichrome A biosynthesis: 1, 1
- L-threonine biosynthesis: 1, 1
- peptidoglycan biosynthesis I (meso-diaminopimelate containing): 1, 1
- D-sorbitol degradation II: 1, 2
- L-sorbose degradation: 1, 2
- ethylene biosynthesis III (microbes): 1, 1
- dimethylsulfoniopropanoate biosynthesis III (algae): 1, 1
- L-methionine salvage from L-homocysteine: 1, 1
- S-methyl-L-methionine cycle: 1, 1
- (3R)-linalool biosynthesis: 1, 1
- viridicatumtoxin biosynthesis: 1, 1
- ipsdienol biosynthesis: 1, 1
- linalool biosynthesis I: 1, 1
- (3S)-linalool biosynthesis: 1, 1
- geranyl diphosphate biosynthesis: 1, 1
- ethylene biosynthesis V (engineered): 1, 2
- melibiose degradation: 1, 1
- pyruvate fermentation to acetoin III: 1, 5
- p-xylene degradation to p-toluate: 1, 1
- tetrahydromethanopterin biosynthesis: 1, 1
- octanoyl-[acyl-carrier protein] biosynthesis (mitochondria, yeast): 1, 1
- fatty acid biosynthesis (plant mitochondria): 1, 1
- pyruvate decarboxylation to acetyl CoA: 1, 3
- trehalose degradation II (trehalase): 1, 1
- colanic acid building blocks biosynthesis: 1, 2
- UDP-alpha-D-galactose biosynthesis: 1, 2
- xylose degradation I: 1, 1
- xylitol degradation: 1, 1
- D-arabitol degradation: 1, 1
- glutathione degradation (DUG pathway - yeast): 1, 1
- gamma-glutamyl cycle: 1, 1
- L-histidine degradation III: 1, 1
- crotonyl-CoA/ethylmalonyl-CoA/hydroxybutyryl-CoA cycle (engineered): 1, 1
- candicidin biosynthesis: 1, 4
- tetrapyrrole biosynthesis I (from glutamate): 1, 1
- NAD/NADP-NADH/NADPH cytosolic interconversion (yeast): 1, 1
- superpathway of coenzyme A biosynthesis III (mammals): 1, 1
- phosphopantothenate biosynthesis I: 1, 1
- phosphopantothenate biosynthesis II: 1, 1
- citrate degradation: 1, 1
- phytate degradation I: 1, 1
- beta-D-galactosaminyl-(1rarr3)-N-acetyl-alpha-D-galactosamine biosynthesis: 1, 1
- Escherichia coli serotype O86 O-antigen biosynthesis: 1, 1
- enterobacterial common antigen biosynthesis: 1, 1
- L-valine biosynthesis: 1, 1
- pyruvate fermentation to isobutanol (engineered): 1, 1
- pyruvate fermentation to (S)-acetoin: 1, 1
- pyruvate fermentation to (R)-acetoin I: 1, 1
- 5,5'-dehydrodivanillate degradation: 1, 1
- superpathway of dTDP-glucose-derived O-antigen building blocks biosynthesis: 1, 1
- peptidoglycan cross-bridge biosynthesis II (E. faecium): 1, 2
- jasmonoyl-L-isoleucine inactivation: 1, 4
- fatty acid alpha-oxidation II: 1, 1
- bile acids degradation: 1, 3
- glycocholate metabolism (bacteria): 1, 3
- bacilysin biosynthesis: 1, 1
- 2-aminoethylphosphonate degradation II: 1, 1
- superpathway of fatty acid biosynthesis initiation (E. coli): 1, 2
- fatty acid biosynthesis initiation II: 1, 2
- styrene degradation: 1, 1
- phenylethylamine degradation II: 1, 1
- L-phenylalanine degradation IV (mammalian, via side chain): 1, 1
- phenylethylamine degradation I: 1, 1
- L-phenylalanine degradation II (anaerobic): 1, 1
- D-serine degradation: 1, 1
- L-lysine degradation II (L-pipecolate pathway): 1, 2
- L-lysine biosynthesis IV: 1, 2
- L-lysine degradation V: 1, 2
- L-lysine degradation XI (mammalian): 1, 2
- 6-hydroxymethyl-dihydropterin diphosphate biosynthesis V (Pyrococcus): 1, 1
- 6-hydroxymethyl-dihydropterin diphosphate biosynthesis II (Methanocaldococcus): 1, 1
- pyrimidine ribonucleosides salvage III: 1, 3
- sulfate reduction V (dissimilatory, to thiosulfate): 1, 1
- sulfate reduction IV (dissimilatory, to hydrogen sufide)): 1, 1
- sulfate reduction III (assimilatory): 1, 1
- sulfate reduction II (assimilatory): 1, 1
- sulfite oxidation III: 1, 1
- L-asparagine biosynthesis II: 1, 1
- DIBOA-glucoside biosynthesis: 1, 1
- aliphatic glucosinolate biosynthesis, side chain elongation cycle: 1, 1
- putrescine degradation II: 1, 1
- lipoate biosynthesis and incorporation II: 1, 1
- [2Fe-2S] iron-sulfur cluster biosynthesis: 1, 1
- S-methyl-5'-thioadenosine degradation I: 1, 1
- S-methyl-5'-thioadenosine degradation IV: 1, 1
- L-ornithine degradation II (Stickland reaction): 1, 1
- L-arginine degradation VI (arginase 2 pathway): 1, 1
- glycolate and glyoxylate degradation III: 1, 1
- glycolate and glyoxylate degradation II: 1, 1
- 4-hydroxy-2(1H)-quinolone biosynthesis: 1, 2
- 2-heptyl-3-hydroxy-4(1H)-quinolone biosynthesis: 1, 2
- acridone alkaloid biosynthesis: 1, 2
- L-selenocysteine biosynthesis II (archaea and eukaryotes): 1, 2
- L-selenocysteine biosynthesis I (bacteria): 1, 2
- L-arabinose degradation IV: 1, 1
- xylose degradation IV: 1, 1
- thioredoxin pathway: 1, 1
- indole-3-acetate biosynthesis II: 1, 1
- indolmycin biosynthesis: 1, 1
- indole-3-acetate biosynthesis I: 1, 1
- UTP and CTP dephosphorylation I: 1, 1
- UTP and CTP dephosphorylation II: 1, 1
- L-ascorbate degradation II (bacterial, aerobic): 1, 1
- L-ascorbate degradation I (bacterial, anaerobic): 1, 1
- pyrimidine ribonucleosides salvage II: 1, 4
- clavulanate biosynthesis: 1, 4
- methylglyoxal degradation IV: 1, 1
- methylglyoxal degradation V: 1, 1
- cis-vaccenate biosynthesis: 1, 1
- 2-oxoglutarate decarboxylation to succinyl-CoA: 1, 3
- L-citrulline degradation: 1, 1
- fatty acid elongation -- saturated: 1, 1
- 4-aminobutanoate degradation V: 1, 1
- 4-aminobutanoate degradation III: 1, 1
- 4-aminobutanoate degradation I: 1, 1
- sucrose degradation VII (sucrose 3-dehydrogenase): 1, 2
- D-sorbitol degradation I: 1, 2
- homotaurine degradation: 1, 1
- ethylbenzene degradation (anaerobic): 1, 1
- salinosporamide A biosynthesis: 1, 1
- daidzin and daidzein degradation: 1, 1
- superpathway of L-aspartate and L-asparagine biosynthesis: 1, 1
- L-asparagine degradation I: 1, 1
- thiamine salvage III: 1, 1
- octane oxidation: 1, 1
- patulin biosynthesis: 1, 1
- inosine 5'-phosphate degradation: 1, 1
- menaquinol-7 biosynthesis: 1, 1
- N-acetyl-D-galactosamine degradation: 1, 1
- D-galactosamine and N-acetyl-D-galactosamine degradation: 1, 1
- m-xylene degradation to m-toluate: 1, 1
- toluene degradation to benzoyl-CoA (anaerobic): 1, 1
- 3-dehydroquinate biosynthesis I: 1, 1
- mycolate biosynthesis: 1, 1
- D-cycloserine biosynthesis: 1, 1
- seleno-amino acid biosynthesis: 1, 1
- L-cysteine biosynthesis I: 1, 1
- L-malate degradation I: 1, 1
- L-glutamate degradation IX (via 4-aminobutanoate): 1, 1
- adenosine deoxyribonucleotides de novo biosynthesis: 1, 1
- isopropylamine degradation: 1, 1
- ketogluconate metabolism: 1, 4
- L-ascorbate biosynthesis VI (engineered pathway): 1, 4
- methylaspartate cycle: 1, 1
- superpathway of glyoxylate cycle and fatty acid degradation: 1, 1
- TCA cycle II (plants and fungi): 1, 1
- TCA cycle I (prokaryotic): 1, 1
- TCA cycle III (animals): 1, 1
- anaerobic energy metabolism (invertebrates, mitochondrial): 1, 1
- TCA cycle VII (acetate-producers): 1, 1
- TCA cycle V (2-oxoglutarate:ferredoxin oxidoreductase): 1, 1
- reductive TCA cycle II: 1, 1
- TCA cycle VIII (helicobacter): 1, 1
- pyruvate fermentation to propanoate I: 1, 1
- L-cysteine degradation II: 1, 1
- cardiolipin biosynthesis II: 1, 1
- cardiolipin biosynthesis III: 1, 1
- phosphatidylglycerol biosynthesis I (plastidic): 1, 1
- phosphatidylglycerol biosynthesis II (non-plastidic): 1, 1
- malonate decarboxylase activation: 1, 1
- Entner-Doudoroff pathway I: 1, 1
- pyruvate fermentation to lactate: 1, 5
- propane degradation II: 1, 1
- propane degradation I: 1, 1
- cis-zeatin biosynthesis: 1, 1
- phylloquinol biosynthesis: 1, 1
- L-rhamnose degradation III: 1, 1
- fructose degradation: 1, 1
- 4-hydroxyphenylacetate degradation: 1, 1
- nicotine degradation II (pyrrolidine pathway): 1, 1
- (R)-cysteate degradation: 1, 2
- coenzyme M biosynthesis I: 1, 2
- L-alanine degradation II (to D-lactate): 1, 2
- myo-inositol degradation II: 1, 4
- 10,13-epoxy-11-methyl-octadecadienoate biosynthesis: 1, 2
- methanofuran biosynthesis: 1, 2
- methylglyoxal degradation III: 1, 5
- myo-inositol biosynthesis: 1, 1
- putrescine degradation III: 1, 1
- PRPP biosynthesis I: 1, 2
- 4-amino-2-methyl-5-diphosphomethylpyrimidine biosynthesis: 1, 1
- acetaldehyde biosynthesis I: 1, 1
- chitin degradation to ethanol: 1, 1
- pyruvate fermentation to ethanol II: 1, 1
- cyclohexanol degradation: 1, 1
- traumatin and (Z)-3-hexen-1-yl acetate biosynthesis: 1, 1
- glutathione-glutaredoxin redox reactions: 1, 2
- glutathione-peroxide redox reactions: 1, 2
- indole-3-acetate degradation: 1, 1
- anthranilate degradation I (aerobic): 1, 1
- 2-nitrobenzoate degradation II: 1, 1
- 3-chlorotoluene degradation II: 1, 1
- N-acetylneuraminate and N-acetylmannosamine degradation II: 1, 1